Glycolysis / Gluconeogenesis in Terriglobus roseus DSM 18391
Subsystem of EMBL GEMs Terriglobus roseus DSM 18391, a genome-scale metabolic model of Terriglobus roseus DSM 18391. It holds 21 reactions and 27 genes.
The model file names no subsystems; reactions are grouped by the subsystem or pathway that their identifiers have in BiGG, VMH, KEGG or MetaCyc, so a group may be only a fragment of its pathway.

1. Alcohol dehydrogenase (ethanol, NADP) (ALCD2y), EC 1.1.1.1, 1.1.1.184, 1.1.1.2
   Ethanol + NADP+ <-> Acetaldehyde + H+ + NADPH  (cytosol)
   Genes: WP_014784668.1 or WP_014784961.1 or WP_014786131.1

2. Enolase (ENO), EC 4.2.1.11
   D-Glycerate 2-phosphate <-> H2O + Phosphoenolpyruvate  (cytosol)
   Genes: WP_014785964.1

3. Pyruvate kinase (PYK), EC 2.7.1.40
   ADP + H+ + Phosphoenolpyruvate -> ATP + Pyruvate  (cytosol)
   Genes: WP_014784470.1 or WP_014787347.1

4. Pyruvate-ferredoxin oxidoreductase (POR_syn), EC 1.2.7.1, 1.2.7.11
   CoA + Pyruvate + 2 Oxidized ferredoxin -> Acetyl-CoA + CO2 + H+ + 2 Reduced ferredoxin  (cytosol)

5. Fructose-bisphosphate aldolase (FBA), EC 4.1.2.13
   D-Fructose 1,6-bisphosphate <-> Dihydroxyacetone phosphate + Glyceraldehyde 3-phosphate  (cytosol)

6. Triose-phosphate isomerase (TPI), EC 5.3.1.1
   Dihydroxyacetone phosphate <-> Glyceraldehyde 3-phosphate  (cytosol)
   Genes: WP_014785277.1 or WP_014785278.1

7. Glyceraldehyde-3-phosphate dehydrogenase (GAPD), EC 1.2.1.59
   Glyceraldehyde 3-phosphate + NAD+ + Phosphate <-> 3-Phospho-D-glyceroyl phosphate + H+ + NADH  (cytosol)
   Genes: WP_014785285.1

8. Phosphoglycerate kinase (PGK), EC 2.7.2.3
   3-Phospho-D-glycerate + ATP <-> 3-Phospho-D-glyceroyl phosphate + ADP  (cytosol)
   Genes: WP_014785278.1

9. Fructose-bisphosphatase (FBP), EC 3.1.3.11
   D-Fructose 1,6-bisphosphate + H2O -> D-Fructose 6-phosphate + Phosphate  (cytosol)
   Genes: WP_014784659.1

10. Glucose 6 phosphate isomerase (G6PI3), EC 5.3.1.9
   Beta D glucose 6 phosphate <-> D-Fructose 6-phosphate  (cytosol)
   Genes: WP_014785467.1

11. Glucose-6-phosphate isomerase (PGI), EC 5.3.1.9
   D-Glucose 6-phosphate <-> D-Fructose 6-phosphate  (cytosol)
   Genes: WP_014785467.1

12. Glycine-cleavage complex (GCCc), EC 1.8.1.4
   NAD+ + Dihydrolipolprotein -> H+ + NADH + Lipoylprotein  (cytosol)
   Genes: WP_014784146.1 or (WP_014784146.1 and WP_014787130.1 and WP_014787132.1 and WP_041592703.1)

13. Hexokinase (D-glucose:ATP) (HEX1), EC 2.7.1.2
   ATP + D-Glucose -> ADP + D-Glucose 6-phosphate + H+  (cytosol)
   Genes: WP_014784890.1 or WP_014786296.1 or WP_014786350.1 or WP_014787612.1

14. PEPCK re (PEPCK_re), EC 4.1.1.32
   GTP + Oxaloacetate -> CO2 + GDP + Phosphoenolpyruvate  (cytosol)
   Genes: WP_014787795.1

15. Phosphoglycerate mutase (PGM), EC 5.4.2.12
   D-Glycerate 2-phosphate <-> 3-Phospho-D-glycerate  (cytosol)
   Genes: WP_014786168.1 or WP_014786253.1

16. 1,4-alpha-glucan branching enzyme (glycogen -> bglycogen) (GLBRAN2), EC 2.4.1.18
   Glycogen -> Branching glycogen  (cytosol)

17. Glycogen phosphorylase (GLCP2), EC 2.4.1.1
   Branching glycogen + Phosphate -> D-Glucose 1-phosphate  (cytosol)
   Genes: WP_014784226.1

18. Glucose-1-phosphate adenylyltransferase (GLGC), EC 2.7.7.27
   ATP + D-Glucose 1-phosphate + H+ -> ADPglucose + Diphosphate  (cytosol)
   Genes: WP_041593491.1

19. Glycogen synthase (ADPGlc) (GLCS1), EC 2.4.1.21
   ADPglucose -> ADP + Glycogen + H+  (cytosol)
   Genes: WP_014786117.1 or WP_014787582.1

20. Glycogen phosphorylase (GLCP)
   Glycogen + Phosphate -> D-Glucose 1-phosphate  (cytosol)
   Genes: WP_014784226.1

21. Glycogen debranching enzyme (bglycogen -> glycogen) (GLDBRAN2), EC 2.4.1.18
   Branching glycogen -> Glycogen  (cytosol)
   Genes: WP_014785346.1